EMBL GEMs Fusobacterium necrophorum subsp funduliforme ATCC 51357: Nucleotide Salvage Pathway
Organism: Fusobacterium necrophorum subsp funduliforme ATCC 51357
63 reactions and 28 genes.
The model file names no subsystems; reactions are grouped by the subsystem or pathway that their identifiers have in BiGG, VMH, KEGG or MetaCyc, so a group may be only a fragment of its pathway.

1. Adenylate kinase (ADK1), EC 2.7.4.3
   AMP + ATP <-> 2 ADP  (cytosol)
   Genes: WP_005957625.1

2. Adentylate kinase (GTP) (ADK3), EC 2.7.4.4
   AMP + GTP <-> ADP + GDP  (cytosol)
   Genes: WP_005957625.1

3. Adentylate kinase (ITP) (ADK4)
   AMP + ITP <-> ADP + IDP  (cytosol)
   Genes: WP_005957625.1

4. Adenosine kinase (ADNK1), EC 2.7.1.74
   Adenosine + ATP -> ADP + AMP + H+  (cytosol)
   Genes: WP_005957625.1

5. ADPribose diphosphatase (ADPRDP), EC 3.6.1.13
   ADPribose + H2O -> AMP + 2 H+ + Alpha-D-Ribose 5-phosphate  (cytosol)
   Genes: WP_005955162.1 or WP_027132000.1

6. Cytidine deaminase (CYTD), EC 3.5.4.5
   Cytidine + H+ + H2O -> Ammonium + Uridine  (cytosol)
   Genes: WP_005956649.1

7. Pyrimidine-nucleoside phosphorylase (uracil) (PYNP2r), EC 2.4.2.3
   Phosphate + Uridine <-> Alpha-D-Ribose 1-phosphate + Uracil  (cytosol)
   Genes: WP_005953589.1

8. Purine-nucleoside phosphorylase (Adenosine) (PUNP1), EC 2.4.2.1
   Adenosine + Phosphate <-> Adenine + Alpha-D-Ribose 1-phosphate  (cytosol)
   Genes: WP_005959401.1

9. Adenine phosphoribosyltransferase (ADPT), EC 2.4.2.8
   Adenine + 5-Phospho-alpha-D-ribose 1-diphosphate -> AMP + Diphosphate  (cytosol)
   Genes: WP_005958208.1

10. Purine-nucleoside phosphorylase (Deoxyadenosine) (PUNP2), EC 2.4.2.1
   Deoxyadenosine + Phosphate <-> 2-Deoxy-D-ribose 1-phosphate + Adenine  (cytosol)
   Genes: WP_005959401.1

11. Purine-nucleoside phosphorylase (Deoxyguanosine) (PUNP4), EC 2.4.2.4
   Deoxyguanosine + Phosphate <-> 2-Deoxy-D-ribose 1-phosphate + Guanine  (cytosol)
   Genes: WP_005959401.1

12. Purine-nucleoside phosphorylase (Deoxyinosine) (PUNP6), EC 2.4.2.4
   Deoxyinosine + Phosphate <-> 2-Deoxy-D-ribose 1-phosphate + Hypoxanthine  (cytosol)
   Genes: WP_005959401.1

13. Hypoxanthine phosphoribosyltransferase (Hypoxanthine) (HXPRT), EC 2.4.2.8
   Hypoxanthine + 5-Phospho-alpha-D-ribose 1-diphosphate -> IMP + Diphosphate  (cytosol)
   Genes: WP_005955394.1

14. Purine-nucleoside phosphorylase (Inosine) (PUNP5), EC 2.4.2.15
   Inosine + Phosphate <-> Hypoxanthine + Alpha-D-Ribose 1-phosphate  (cytosol)
   Genes: WP_005959401.1

15. Purine-nucleoside phosphorylase (Guanosine) (PUNP3), EC 2.4.2.15
   Guanosine + Phosphate <-> Guanine + Alpha-D-Ribose 1-phosphate  (cytosol)
   Genes: WP_005959401.1

16. Guanine phosphoribosyltransferase (GUAPRT), EC 2.4.2.8
   Guanine + 5-Phospho-alpha-D-ribose 1-diphosphate -> GMP + Diphosphate  (cytosol)
   Genes: WP_005955394.1 or WP_005958208.1

17. Guanylate kinase (GMP:ATP) (GK1), EC 2.7.4.8
   ATP + GMP <-> ADP + GDP  (cytosol)
   Genes: WP_005957421.1

18. Purine-nucleoside phosphorylase (Xanthosine) (PUNP7), EC 2.4.2.1
   Phosphate + Xanthosine <-> Alpha-D-Ribose 1-phosphate + Xanthine  (cytosol)
   Genes: WP_005959401.1

19. Xanthine phosphoribosyltransferase (XPPT), EC 2.4.2.8
   5-Phospho-alpha-D-ribose 1-diphosphate + Xanthine -> Diphosphate + Xanthosine 5'-phosphate  (cytosol)
   Genes: WP_005957772.1

20. Uracil phosphoribosyltransferase (UPPRT), EC 2.4.2.9
   5-Phospho-alpha-D-ribose 1-diphosphate + Uracil -> Diphosphate + UMP  (cytosol)
   Genes: WP_005958435.1

21. UMP kinase (UMPK), EC 2.7.4.4
   ATP + UMP <-> ADP + UDP  (cytosol)
   Genes: WP_005956062.1 or WP_005959242.1

22. Uridine kinase  ATPUridine (URIK1), EC 2.7.1.48
   ATP + Uridine -> ADP + H+ + UMP  (cytosol)
   Genes: WP_005958315.1

23. Uridine kinase (GTP:Uridine) (URIK2), EC 2.7.1.48
   GTP + Uridine -> GDP + H+ + UMP  (cytosol)
   Genes: WP_005958315.1

24. Cytidine kinase (GTP) (CYTDK2), EC 2.7.1.48
   Cytidine + GTP -> CMP + GDP + H+  (cytosol)
   Genes: WP_005958315.1

25. Cytidylate kinase (CMP) (CYTK1), EC 2.7.4.25
   ATP + CMP <-> ADP + CDP  (cytosol)
   Genes: WP_005959242.1

26. Pyruvate kinase(4) (PYK4), EC 2.7.1.40
   CDP + H+ + Phosphoenolpyruvate -> CTP + Pyruvate  (cytosol)

27. Nucleoside-triphosphatase (CTP) (NTP5), EC 3.6.1.5
   CTP + H2O -> CDP + H+ + Phosphate  (cytosol)
   Genes: WP_080574417.1

28. Ribonucleoside-diphosphate reductase (CDP) (RNDR3), EC 1.17.4.1
   CDP + Reduced thioredoxin -> DCDP + H2O + Oxidized thioredoxin  (cytosol)
   Genes: WP_005954956.1 or (WP_005959373.1 and WP_005959381.1)

29. Cytidylate kinase (dCMP) (CYTK2), EC 2.7.4.25
   ATP + DCMP <-> ADP + DCDP  (cytosol)
   Genes: WP_005959242.1

30. Nucleoside triphosphate pyrophosphorylase (ctp) (NTPP4), EC 3.6.1.8
   CTP + H2O -> CMP + H+ + Diphosphate  (cytosol)
   Genes: WP_005957760.1

31. Ribonucleoside triphosphate reductase  CTP (RNTR3), EC 1.17.4.2
   CTP + Reduced thioredoxin -> DCTP + H2O + Oxidized thioredoxin  (cytosol)
   Genes: WP_005958125.1

32. Nucleoside triphosphate pyrophosphorylase (dctp) (NTPP3), EC 3.6.1.65
   DCTP + H2O -> DCMP + H+ + Diphosphate  (cytosol)
   Genes: WP_005957760.1

33. Ribonucleoside-triphosphate reductase (CTP) (flavodoxin) (RNTR3c)
   CTP + Flavodoxin (reduced) - obsolete -> DCTP + H2O + Flavodoxin (oxidized) - obsolete  (cytosol)
   Genes: (WP_005955531.1 and WP_005958125.1) or (WP_005958125.1 and WP_005959405.1)

34. Ribonucleoside-triphosphate reductase (CTP) (flavodoxin) (RNTR3c2)
   CTP + 2 Flavodoxin reduced + 2 H+ -> DCTP + 2 Flavodoxin semi oxidized + H2O  (cytosol)
   Genes: WP_005958125.1 and WP_005959405.1

35. Deoxyadenosine deaminase (DADA), EC 3.5.4.4
   Deoxyadenosine + H+ + H2O -> Deoxyinosine + Ammonium  (cytosol)

36. Deoxyadenylate kinase (DADK), EC 2.7.4.3
   ATP + DAMP <-> ADP + DADP  (cytosol)
   Genes: WP_005957625.1 or WP_005957746.1

37. Deoxycytidine deaminase (DCYTD), EC 3.5.4.5
   Deoxycytidine + H+ + H2O -> Deoxyuridine + Ammonium  (cytosol)
   Genes: WP_005956649.1

38. Deoxyuridine kinase (ATP:Deoxyuridine) (DURIK1), EC 2.7.1.21
   ATP + Deoxyuridine -> ADP + DUMP + H+  (cytosol)

39. Thymidylate synthase (TMDS), EC 2.1.1.45
   DUMP + 5,10-Methylenetetrahydrofolate -> 7,8-Dihydrofolate + DTMP  (cytosol)
   Genes: WP_005959335.1

40. DTMP kinase (DTMPK), EC 2.7.4.9
   ATP + DTMP <-> ADP + DTDP  (cytosol)
   Genes: WP_005957652.1

41. Nucleoside-diphosphate kinase (ATP:dTDP) (NDPK4), EC 2.7.4.6
   ATP + DTDP <-> ADP + DTTP  (cytosol)

42. Uridylate kinase (dUMP) (URIDK2r), EC 2.7.4.9
   ATP + DUMP <-> ADP + DUDP  (cytosol)
   Genes: WP_005956062.1 or WP_005959242.1

43. Deoxyguanylate kinase (dGMP:ATP) (DGK1), EC 2.7.4.8
   ATP + DGMP <-> ADP + DGDP  (cytosol)
   Genes: WP_005957421.1

44. GTP amine hydrolysis (spontaneous) (GTPHs)
   GTP + H+ + H2O -> Ammonium + XTP  (cytosol)
   Genes: none (spontaneous)

45. Nucleoside triphosphate pyrophosphorylase (xtp) (NTPP11), EC 3.6.1.66
   H2O + XTP -> H+ + Diphosphate + Xanthosine 5'-phosphate  (cytosol)
   Genes: WP_005958292.1

46. Nicotinate-nucleotide adenylyltransferase (NNATr), EC 2.7.7.18
   ATP + H+ + Nicotinate D-ribonucleotide <-> Deamino-NAD+ + Diphosphate  (cytosol)
   Genes: WP_005957725.1

47. 5'-nucleotidase (dGMP) (NTD8), EC 3.1.3.89
   DGMP + H2O -> Deoxyguanosine + Phosphate  (cytosol)

48. Nucleoside-triphosphatase (ITP) (NTP10), EC 3.6.1.5
   H2O + ITP -> H+ + IDP + Phosphate  (cytosol)
   Genes: WP_080574417.1

49. Nucleoside-triphosphatase (GTP) (NTP3), EC 3.6.5.6
   GTP + H2O -> GDP + H+ + Phosphate  (cytosol)
   Genes: WP_080574417.1

50. Pyruvate kinase(2) (PYK2), EC 2.7.1.40
   H+ + Phosphoenolpyruvate + UDP -> Pyruvate + UTP  (cytosol)

51. Ribonucleoside triphosphate reductase  UTP (RNTR4), EC 1.17.4.2
   Reduced thioredoxin + UTP -> DUTP + H2O + Oxidized thioredoxin  (cytosol)
   Genes: WP_005958125.1

52. DUTP diphosphatase (DUTPDP), EC 3.6.1.23
   DUTP + H2O -> DUMP + H+ + Diphosphate  (cytosol)
   Genes: WP_005953435.1

53. Ribonucleoside-triphosphate reductase (UTP) (flavodoxin) (RNTR4c)
   UTP + Flavodoxin (reduced) - obsolete -> DUTP + H2O + Flavodoxin (oxidized) - obsolete  (cytosol)
   Genes: (WP_005955531.1 and WP_005958125.1) or (WP_005958125.1 and WP_005959405.1)

54. Ribonucleoside-triphosphate reductase (UTP) (flavodoxin) (RNTR4c2)
   2 Flavodoxin reduced + 2 H+ + UTP -> DUTP + 2 Flavodoxin semi oxidized + H2O  (cytosol)
   Genes: WP_005958125.1 and WP_005959405.1

55. Ribonucleoside-diphosphate reductase (ADP) (RNDR1), EC 1.17.4.1
   ADP + Reduced thioredoxin -> DADP + H2O + Oxidized thioredoxin  (cytosol)
   Genes: WP_005954956.1 or (WP_005959373.1 and WP_005959381.1)

56. Ribonucleoside-diphosphate reductase (GDP) (RNDR2), EC 1.17.4.1
   GDP + Reduced thioredoxin -> DGDP + H2O + Oxidized thioredoxin  (cytosol)
   Genes: WP_005954956.1 or (WP_005959373.1 and WP_005959381.1)

57. Ribonucleoside-diphosphate reductase (UDP) (RNDR4), EC 1.17.4.1
   Reduced thioredoxin + UDP -> DUDP + H2O + Oxidized thioredoxin  (cytosol)
   Genes: WP_005954956.1 or (WP_005959373.1 and WP_005959381.1)

58. Ribonucleoside triphosphate reductase  ATP (RNTR1), EC 1.17.4.2
   ATP + Reduced thioredoxin -> DATP + H2O + Oxidized thioredoxin  (cytosol)
   Genes: WP_005958125.1

59. Ribonucleoside-triphosphate reductase (ATP) (flavodoxin) (RNTR1c)
   ATP + Flavodoxin (reduced) - obsolete -> DATP + H2O + Flavodoxin (oxidized) - obsolete  (cytosol)
   Genes: (WP_005955531.1 and WP_005958125.1) or (WP_005958125.1 and WP_005959405.1)

60. Ribonucleoside-triphosphate reductase (ATP) (flavodoxin) (RNTR1c2)
   ATP + 2 Flavodoxin reduced + 2 H+ -> DATP + 2 Flavodoxin semi oxidized + H2O  (cytosol)
   Genes: WP_005958125.1 and WP_005959405.1

61. Ribonucleoside triphosphate reductase  GTP (RNTR2), EC 1.17.4.2
   GTP + Reduced thioredoxin -> DGTP + H2O + Oxidized thioredoxin  (cytosol)
   Genes: WP_005958125.1

62. Ribonucleoside-triphosphate reductase (GTP) (flavodoxin) (RNTR2c)
   GTP + Flavodoxin (reduced) - obsolete -> DGTP + H2O + Flavodoxin (oxidized) - obsolete  (cytosol)
   Genes: (WP_005955531.1 and WP_005958125.1) or (WP_005958125.1 and WP_005959405.1)

63. Ribonucleoside-triphosphate reductase (GTP) (flavodoxin) (RNTR2c2)
   2 Flavodoxin reduced + GTP + 2 H+ -> DGTP + 2 Flavodoxin semi oxidized + H2O  (cytosol)
   Genes: WP_005958125.1 and WP_005959405.1